Alternate Carbon and Nitrogen source, Dipeptide Metabolism in an organism or community that the file does not name
Subsystem of 17485 (SBRG/Pseudomonas_putida_GEMs), a genome-scale metabolic model of an organism or community that the file does not name. It holds 19 reactions and 4 genes.
The model file names no subsystems; reactions are grouped by the subsystem or pathway that their identifiers have in BiGG, VMH, KEGG or MetaCyc, so a group may be only a fragment of its pathway.

1. 1 Pyrroline 2 carboxylate cyclation (1P2CBXLCYCL)
   5-Amino-2-oxopentanoate <-> 1-Pyrroline-2-carboxylate + H2O + H+  (cytosol)
   Genes: PP_s0001

2. aminopeptidase Ala His (AMPTASEAH), EC 3.4.11.2
   L alaninylhistidine + H2O -> L-Alanine + L-Histidine  (cytosol)
   Genes: PP_0980 or PP_2017

3. aminopeptidase Ala Leu (AMPTASEAL), EC 3.4.11.2
   L alaninylleucine + H2O -> L-Alanine + L-Leucine  (cytosol)
   Genes: PP_0980 or PP_2017

4. aminopeptidase Ala Thr (AMPTASEAT), EC 3.4.11.2
   L alaninylthreonine + H2O -> L-Alanine + L-Threonine  (cytosol)
   Genes: PP_0980 or PP_2017

5. aminopeptidase Ala Trp (AMPTASEATRP), EC 3.4.11.2
   L alaninyltryptophan + H2O -> L-Alanine + L-Tryptophan  (cytosol)
   Genes: PP_0980 or PP_2017

6. aminopeptidase Gly Gly (GLYGLYCNc), EC 3.4.11.2
   Glycylglycine + H2O -> 2 Glycine  (cytosol)
   Genes: PP_0980 or PP_2017

7. aminopeptidase Gly Gln (AMPTASEGGLN), EC 3.4.11.2
   L glycinylglutamine + H2O -> L-Glutamine + Glycine  (cytosol)
   Genes: PP_0980 or PP_2017

8. aminopeptidase Gly Glu (AMPTASEGGLU), EC 3.4.11.2
   L glycinylglutamate + H2O -> L-Glutamate + Glycine  (cytosol)
   Genes: PP_0980 or PP_2017

9. aminopeptidase Gly Met (AMPTASEGM), EC 3.4.11.2
   L Glycinylmethionine + H2O -> Glycine + L-Methionine  (cytosol)
   Genes: PP_0980 or PP_2017

10. aminopeptidase Gly Phe (GLYPHEHYc), EC 3.4.11.2
   Glycylphenylalanine + H2O -> Glycine + L-Phenylalanine  (cytosol)
   Genes: PP_2017 or PP_0980

11. aminopeptidase Gly Ser (AMPTASEGS), EC 3.4.11.2
   L glycinylserine + H2O -> Glycine + L-Serine  (cytosol)
   Genes: PP_0980 or PP_2017

12. aminopeptidase His Gly (AMPTASEHG), EC 3.4.11.2
   H2O + L histidinylglycine -> Glycine + L-Histidine  (cytosol)
   Genes: PP_0980 or PP_2017

13. aminopeptidase His His (AMPTASEHH), EC 3.4.11.2
   H2O + L histidinylhistidine -> 2 L-Histidine  (cytosol)
   Genes: PP_0980 or PP_2017

14. aminopeptidase LeuLeu (LEULEULAPc), EC 3.4.11.2
   H2O + Leucylleucine -> 2 L-Leucine  (cytosol)
   Genes: PP_0980 or PP_2017

15. beta Alaninamide amidohydrolase (BALAMDAH)
   Beta Alaninamide + H2O -> Beta-Alanine + Ammonium  (cytosol)
   Genes: PP_3844

16. beta alanine L alanine dipeptidase (DALAALAD)
   Beta alanylL alanine + H2O -> D-Alanine + L-Alanine  (cytosol)
   Genes: PP_3844

17. beta alanine beta alanine dipeptidase (DALADALAD)
   Beta alanyl beta alanine + H2O -> 2 D-Alanine  (cytosol)
   Genes: PP_3844

18. beta alanine L glycine dipeptidase (DALAGLYD)
   Beta alanylL glycine + H2O -> D-Alanine + Glycine  (cytosol)
   Genes: PP_3844

19. beta alanine L leucine dipeptidase (DALALEUD)
   Beta alanylL leucine + H2O -> D-Alanine + L-Leucine  (cytosol)
   Genes: PP_3844